octane oxidation in an organism or community that the file does not name
Subsystem of output (mishakula-group/BioEMMA_article), a genome-scale metabolic model of an organism or community that the file does not name. It holds 58 reactions and 13 genes.

- H2O + NADP + 2,5-Dioxopentanoate ⇌ 2 H+ + NADPH + 2-Oxoglutarate in the cytosol. 2,5-dioxopentanoate:NADP+ 5-oxidoreductase (EC 1.2.1.3), encoded by BJKHBEAE_00715 or BJKHBEAE_01515 or BJKHBEAE_02900 or BJKHBEAE_02964 or BJKHBEAE_03328 or BJKHBEAE_03393 or BJKHBEAE_03969 or BJKHBEAE_04001 or BJKHBEAE_04169.
- H2O + NAD + Acetaldehyde → 2 H+ + NADH + Acetate in the cytosol. Acetaldehyde:NAD+ oxidoreductase (EC 1.2.1.5), encoded by BJKHBEAE_00715 or BJKHBEAE_01515 or BJKHBEAE_02900 or BJKHBEAE_02964 or BJKHBEAE_03328 or BJKHBEAE_03393 or BJKHBEAE_03969 or BJKHBEAE_04001 or BJKHBEAE_04169.
- 2 H+ + NADH + beta-Alanine ⇌ H2O + NAD + 3-Aminopropanal in the cytosol. 3-aminopropanal:NAD+ oxidoreductase (EC 1.2.1.19), encoded by BJKHBEAE_00715 or BJKHBEAE_01515 or BJKHBEAE_02900 or BJKHBEAE_02964 or BJKHBEAE_03328 or BJKHBEAE_03393 or BJKHBEAE_03969 or BJKHBEAE_04001 or BJKHBEAE_04169.
- ATP + CoA + Butyrate → PPi + H+ + AMP + Butyryl-CoA in the cytosol. Butanoate:CoA ligase (AMP-forming) (EC 6.2.1.2, 6.2.1.3), encoded by BJKHBEAE_00184 or BJKHBEAE_00287 or BJKHBEAE_01531.
- ATP + CoA + Palmitate → PPi + H+ + AMP + Palmitoyl-CoA in the cytosol. Palmitate:CoA ligase (AMP-forming) (EC 6.2.1.2, 6.2.1.3), encoded by BJKHBEAE_00184 or BJKHBEAE_00287 or BJKHBEAE_01531.
- H2O + NAD + D-Glyceraldehyde → 2 H+ + NADH + Glycerate in the cytosol. D-Glyceraldehyde:NAD+ oxidoreductase (EC 1.2.1.3), encoded by BJKHBEAE_00715 or BJKHBEAE_01515 or BJKHBEAE_02900 or BJKHBEAE_02964 or BJKHBEAE_03328 or BJKHBEAE_03393 or BJKHBEAE_03969 or BJKHBEAE_04001 or BJKHBEAE_04169.
- H2O + NADP + 4-Aminobutanal → 2 H+ + NADPH + GABA in the cytosol. 4-Aminobutyraldehyde:NAD+ oxidoreductase (EC 1.2.1.3), encoded by BJKHBEAE_00715 or BJKHBEAE_01515 or BJKHBEAE_02900 or BJKHBEAE_02964 or BJKHBEAE_03328 or BJKHBEAE_03393 or BJKHBEAE_03969 or BJKHBEAE_04001 or BJKHBEAE_04169.
- H2O + NAD + 4-Aminobutanal → 2 H+ + NADH + GABA in the cytosol. 4-aminobutanal:NAD+ 1-oxidoreductase (EC 1.2.1.19), encoded by BJKHBEAE_00715 or BJKHBEAE_01515 or BJKHBEAE_02900 or BJKHBEAE_02964 or BJKHBEAE_03328 or BJKHBEAE_03393 or BJKHBEAE_03969 or BJKHBEAE_04001 or BJKHBEAE_04169.
- H2O + NAD + Indoleacetaldehyde ⇌ 2 H+ + NADH + Indoleacetate in the cytosol. Indole-3-acetaldehyde:NAD+ oxidoreductase (EC 1.2.1.3), encoded by BJKHBEAE_00715 or BJKHBEAE_01515 or BJKHBEAE_02900 or BJKHBEAE_02964 or BJKHBEAE_03328 or BJKHBEAE_03393 or BJKHBEAE_03969 or BJKHBEAE_04001 or BJKHBEAE_04169.
- H2O + NAD + 2-Propyn-1-al ⇌ 2 H+ + NADH + Propynoate in the cytosol. 2-Propyn-1-al:NAD+ oxidoreductase (EC 1.2.1.3), encoded by BJKHBEAE_00715 or BJKHBEAE_01515 or BJKHBEAE_02900 or BJKHBEAE_02964 or BJKHBEAE_03328 or BJKHBEAE_03393 or BJKHBEAE_03969 or BJKHBEAE_04001 or BJKHBEAE_04169.
- 2 H2O + NAD + Glucurone → 3 H+ + NADH + D-Glucarate in the cytosol. D-Glucuronolactone:NAD+ oxidoreductase (EC 1.2.1.3), encoded by BJKHBEAE_00715 or BJKHBEAE_01515 or BJKHBEAE_02900 or BJKHBEAE_02964 or BJKHBEAE_03328 or BJKHBEAE_03393 or BJKHBEAE_03969 or BJKHBEAE_04001 or BJKHBEAE_04169.
- H2O + NAD + 4-Trimethylammoniobutanal ⇌ 2 H+ + NADH + gamma-butyrobetaine in the cytosol. 4-Trimethylammoniobutanal:NAD+ 1-oxidoreductase (EC 1.2.1.3), encoded by BJKHBEAE_00715 or BJKHBEAE_01515 or BJKHBEAE_02900 or BJKHBEAE_02964 or BJKHBEAE_03328 or BJKHBEAE_03393 or BJKHBEAE_03969 or BJKHBEAE_04001 or BJKHBEAE_04169.
- H2O + NAD + Protocatechuatealdehyde ⇌ 2 H+ + NADH + Homoprotocatechuate in the cytosol. 3,4-Dihydroxyphenylacetaldehyde:NAD+ oxidoreductase (EC 1.2.1.5), encoded by BJKHBEAE_00715 or BJKHBEAE_01515 or BJKHBEAE_02900 or BJKHBEAE_02964 or BJKHBEAE_03328 or BJKHBEAE_03393 or BJKHBEAE_03969 or BJKHBEAE_04001 or BJKHBEAE_04169.
- H2O + NAD + 3-Oxo-2-methylpropanoate ⇌ 2 H+ + NADH + Methylmalonate in the cytosol. (S)-Methylmalonate semialdehyde:NAD+ oxidoreductase (EC 1.2.1.3), encoded by BJKHBEAE_00715 or BJKHBEAE_01515 or BJKHBEAE_02900 or BJKHBEAE_02964 or BJKHBEAE_03328 or BJKHBEAE_03393 or BJKHBEAE_03969 or BJKHBEAE_04001 or BJKHBEAE_04169.
- H2O + NAD + Imidazole acetaldehyde ⇌ 2 H+ + NADH + 4-Imidazoleacetate in the cytosol. Imidazole acetaldehyde:NAD+ oxidoreductase (EC 1.2.1.3), encoded by BJKHBEAE_00715 or BJKHBEAE_01515 or BJKHBEAE_02900 or BJKHBEAE_02964 or BJKHBEAE_03328 or BJKHBEAE_03393 or BJKHBEAE_03969 or BJKHBEAE_04001 or BJKHBEAE_04169.
- H2O + NAD + 3alpha,7alpha-Dihydroxy-5beta-cholestan-26-al ⇌ 2 H+ + NADH + 3alpha,7alpha-Dihydroxy-5beta-cholestanate in the cytosol. 3alpha,7alpha-Dihydroxy-5beta-cholestan-26-al:NAD+ oxidoreductase (EC 1.2.1.3), encoded by BJKHBEAE_00715 or BJKHBEAE_01515 or BJKHBEAE_02900 or BJKHBEAE_02964 or BJKHBEAE_03328 or BJKHBEAE_03393 or BJKHBEAE_03969 or BJKHBEAE_04001 or BJKHBEAE_04169.
- H2O + NAD + 3,4-Dihydroxymandelaldehyde ⇌ 2 H+ + NADH + Dihydroxymandelic acid in the cytosol. 3,4-Dihydroxymandelaldehyde:NAD+ oxidoreductase (EC 1.2.1.5), encoded by BJKHBEAE_00715 or BJKHBEAE_01515 or BJKHBEAE_02900 or BJKHBEAE_02964 or BJKHBEAE_03328 or BJKHBEAE_03393 or BJKHBEAE_03969 or BJKHBEAE_04001 or BJKHBEAE_04169.
- H2O + NAD + 3-Methoxy-4-hydroxyphenylglycolaldehyde ⇌ 2 H+ + NADH + Vanillylmandelic acid in the cytosol. 3-Methoxy-4-hydroxyphenylglycolaldehyde:NAD+ oxidoreductase (EC 1.2.1.5), encoded by BJKHBEAE_00715 or BJKHBEAE_01515 or BJKHBEAE_02900 or BJKHBEAE_02964 or BJKHBEAE_03328 or BJKHBEAE_03393 or BJKHBEAE_03969 or BJKHBEAE_04001 or BJKHBEAE_04169.
- H2O + NAD + 5-Hydroxyindoleacetaldehyde ⇌ 2 H+ + NADH + 5-Hydroxyindoleacetate in the cytosol. 5-Hydroxyindoleacetaldehyde:NAD+ oxidoreductase (EC 1.2.1.3), encoded by BJKHBEAE_00715 or BJKHBEAE_01515 or BJKHBEAE_02900 or BJKHBEAE_02964 or BJKHBEAE_03328 or BJKHBEAE_03393 or BJKHBEAE_03969 or BJKHBEAE_04001 or BJKHBEAE_04169.
- H2O + NAD + N4-Acetylaminobutanal ⇌ 2 H+ + NADH + 4-Acetamidobutanoate in the cytosol. N4-Acetylaminobutanal:NAD+ oxidoreductase (EC 1.2.1.3), encoded by BJKHBEAE_00715 or BJKHBEAE_01515 or BJKHBEAE_02900 or BJKHBEAE_02964 or BJKHBEAE_03328 or BJKHBEAE_03393 or BJKHBEAE_03969 or BJKHBEAE_04001 or BJKHBEAE_04169.
- H2O + NAD + 2-Chloroethanal ⇌ 2 H+ + NADH + Chloroacetic acid in the cytosol. Chloroacetaldehyde:NAD+ oxidoreductase (EC 1.2.1.4), encoded by BJKHBEAE_00715 or BJKHBEAE_01515 or BJKHBEAE_02900 or BJKHBEAE_02964 or BJKHBEAE_03328 or BJKHBEAE_03393 or BJKHBEAE_03969 or BJKHBEAE_04001 or BJKHBEAE_04169.
- H2O + NAD + Perillaldehyde ⇌ 2 H+ + NADH + Perillic acid in the cytosol. Aldehyde:NAD+ oxidoreductase (EC 1.2.1.3), encoded by BJKHBEAE_00715 or BJKHBEAE_01515 or BJKHBEAE_02900 or BJKHBEAE_02964 or BJKHBEAE_03328 or BJKHBEAE_03393 or BJKHBEAE_03969 or BJKHBEAE_04001 or BJKHBEAE_04169.
- ATP + CoA + fa1 → PPi + AMP + fa1coa in the cytosol. FACOAL140(ISO) (EC 6.2.1.2, 6.2.1.3), encoded by BJKHBEAE_00184 or BJKHBEAE_00287 or BJKHBEAE_01531.
- ATP + CoA + fa4 → PPi + AMP + fa4coa in the cytosol. FACOAL150(anteiso) (EC 6.2.1.2, 6.2.1.3), encoded by BJKHBEAE_00184 or BJKHBEAE_00287 or BJKHBEAE_01531.
- ATP + CoA + fa3 → PPi + AMP + fa3coa in the cytosol. FACOAL150(ISO) (EC 6.2.1.2, 6.2.1.3), encoded by BJKHBEAE_00184 or BJKHBEAE_00287 or BJKHBEAE_01531.
- ATP + CoA + fa6 → PPi + AMP + fa6coa in the cytosol. FACOAL160(ISO) (EC 6.2.1.2, 6.2.1.3), encoded by BJKHBEAE_00184 or BJKHBEAE_00287 or BJKHBEAE_01531.
- ATP + CoA + fa12 → PPi + AMP + fa12coa in the cytosol. FACOAL170(anteiso) (EC 6.2.1.2, 6.2.1.3), encoded by BJKHBEAE_00184 or BJKHBEAE_00287 or BJKHBEAE_01531.
- ATP + CoA + fa11 → PPi + AMP + fa11coa in the cytosol. FACOAL170(ISO) (EC 6.2.1.2, 6.2.1.3), encoded by BJKHBEAE_00184 or BJKHBEAE_00287 or BJKHBEAE_01531.
- ATP + CoA + Myristic acid → PPi + H+ + AMP + Myristoyl-CoA in the cytosol. acyl-coenzyme A ligase (EC 6.2.1.2, 6.2.1.3), encoded by BJKHBEAE_00184 or BJKHBEAE_00287 or BJKHBEAE_01531.
- H+ + NAD + 2 Reduced rubredoxin ⇌ NADH + 2 Oxidized rubredoxin in the cytosol. Rubredoxin:NAD+ oxidoreductase (EC 1.18.1.3), encoded by BJKHBEAE_01162.
- ATP [cytosol] + CoA [cytosol] + H+ [extracellular space] + Decanoate [extracellular space] → PPi [cytosol] + 2 H+ [cytosol] + AMP [cytosol] + Decanoyl-CoA [cytosol]. fatty-acid-CoA ligase (decanoate transport via vectoral Co-A coupling) (EC 6.2.1.2, 6.2.1.3), encoded by BJKHBEAE_00184 or BJKHBEAE_00287 or BJKHBEAE_01531.
- ATP [cytosol] + CoA [cytosol] + H+ [extracellular space] + ddca [extracellular space] → PPi [cytosol] + 2 H+ [cytosol] + AMP [cytosol] + Lauroyl-CoA [cytosol]. fatty-acid-CoA ligase (dodecanoate transport via vectoral Co-A coupling) (EC 6.2.1.2, 6.2.1.3), encoded by BJKHBEAE_00184 or BJKHBEAE_00287 or BJKHBEAE_01531.
- ATP [cytosol] + CoA [cytosol] + H+ [extracellular space] + Myristic acid [extracellular space] → PPi [cytosol] + 2 H+ [cytosol] + AMP [cytosol] + Myristoyl-CoA [cytosol]. fatty-acid-CoA ligase (tetradecanoate transport via vectoral Co-A coupling) (EC 6.2.1.2, 6.2.1.3), encoded by BJKHBEAE_00184 or BJKHBEAE_00287 or BJKHBEAE_01531.
- ATP [cytosol] + CoA [cytosol] + H+ [extracellular space] + tetradecenoate [extracellular space] → PPi [cytosol] + H+ [cytosol] + AMP [cytosol] + Tetradecenoyl-CoA [cytosol]. fatty-acid-CoA ligase (tetradecenoate transport via vectoral Co-A coupling) (EC 6.2.1.2, 6.2.1.3), encoded by BJKHBEAE_00184 or BJKHBEAE_00287 or BJKHBEAE_01531.
- ATP [cytosol] + CoA [cytosol] + H+ [extracellular space] + Palmitate [extracellular space] → PPi [cytosol] + 2 H+ [cytosol] + AMP [cytosol] + Palmitoyl-CoA [cytosol]. fatty-acid-CoA ligase (hexadecanoate transport via vectoral Co-A coupling) (EC 6.2.1.2, 6.2.1.3), encoded by BJKHBEAE_00184 or BJKHBEAE_00287 or BJKHBEAE_01531.
- ATP [cytosol] + CoA [cytosol] + H+ [extracellular space] + hexadecenoate [extracellular space] → PPi [cytosol] + H+ [cytosol] + AMP [cytosol] + Hexadecenoyl-CoA [cytosol]. fatty-acid-CoA ligase (hexadecenoate transport via vectoral Co-A coupling) (EC 6.2.1.2, 6.2.1.3), encoded by BJKHBEAE_00184 or BJKHBEAE_00287 or BJKHBEAE_01531.
- ATP [cytosol] + CoA [cytosol] + H+ [extracellular space] + ocdca [extracellular space] → PPi [cytosol] + 2 H+ [cytosol] + AMP [cytosol] + strcoa [cytosol]. fatty-acid-CoA ligase (octadecanoate transport via vectoral Co-A coupling) (EC 6.2.1.2, 6.2.1.3), encoded by BJKHBEAE_00184 or BJKHBEAE_00287 or BJKHBEAE_01531.
- ATP [cytosol] + CoA [cytosol] + H+ [extracellular space] + octadecenoate [extracellular space] → PPi [cytosol] + H+ [cytosol] + AMP [cytosol] + Octadecenoyl-CoA [cytosol]. fatty-acid-CoA ligase (octadecenoate transport via vectoral Co-A coupling) (EC 6.2.1.2, 6.2.1.3), encoded by BJKHBEAE_00184 or BJKHBEAE_00287 or BJKHBEAE_01531.
- ATP [cytosol] + CoA [cytosol] + H+ [extracellular space] + Hexanoate [extracellular space] → PPi [cytosol] + 2 H+ [cytosol] + AMP [cytosol] + Hexanoyl-CoA [cytosol]. fatty-acid-CoA ligase (hexanoate transport via vectoral Co-A coupling) (EC 6.2.1.2, 6.2.1.3), encoded by BJKHBEAE_00184 or BJKHBEAE_00287 or BJKHBEAE_01531.
- ATP [cytosol] + CoA [cytosol] + H+ [extracellular space] + octanoate [extracellular space] → PPi [cytosol] + 2 H+ [cytosol] + AMP [cytosol] + Octanoyl-CoA [cytosol]. fatty-acid-CoA ligase (octanoate transport via vectoral Co-A coupling) (EC 6.2.1.2, 6.2.1.3), encoded by BJKHBEAE_00184 or BJKHBEAE_00287 or BJKHBEAE_01531.
- ATP + CoA + octadecynoate → PPi + AMP + Octadecynoyl-CoA in the cytosol. fatty-acid--CoA ligase (octadecynoate) (EC 6.2.1.2, 6.2.1.3), encoded by BJKHBEAE_00184 or BJKHBEAE_00287 or BJKHBEAE_01531.
- ATP + CoA + ocdca → PPi + H+ + AMP + strcoa in the cytosol. acyl-coenzyme A ligase (EC 6.2.1.2, 6.2.1.3), encoded by BJKHBEAE_00184 or BJKHBEAE_00287 or BJKHBEAE_01531.
- ATP + CoA + ddca → PPi + H+ + AMP + Lauroyl-CoA in the cytosol. acyl-coenzyme A ligase (EC 6.2.1.2, 6.2.1.3), encoded by BJKHBEAE_00184 or BJKHBEAE_00287 or BJKHBEAE_01531.
- ATP + CoA + Decanoate → PPi + H+ + AMP + Decanoyl-CoA in the cytosol. fatty-acid--CoA ligase (decanoate), peroxisomal (EC 6.2.1.2, 6.2.1.3), encoded by BJKHBEAE_00184 or BJKHBEAE_00287 or BJKHBEAE_01531.
- H2O + NAD + octanal ⇌ 2 H+ + NADH + octanoate in the cytosol. 1-octanal dehydrogenase (NAD+) (EC 1.2.1.3), encoded by BJKHBEAE_00715 or BJKHBEAE_01515 or BJKHBEAE_02900 or BJKHBEAE_02964 or BJKHBEAE_03328 or BJKHBEAE_03393 or BJKHBEAE_03969 or BJKHBEAE_04001 or BJKHBEAE_04169.
- ATP + CoA + octanoate → PPi + H+ + AMP + Octanoyl-CoA in the cytosol. octanoyl-CoA ligase (EC 6.2.1.2, 6.2.1.3), encoded by BJKHBEAE_00184 or BJKHBEAE_00287 or BJKHBEAE_01531.
- H2O + NAD + 1-Octanal ⇌ 2 H+ + NADH + octanoate in the cytosol. fatty aldehyde dehydrogenase (EC 1.2.1.3), encoded by BJKHBEAE_00715 or BJKHBEAE_01515 or BJKHBEAE_02900 or BJKHBEAE_02964 or BJKHBEAE_03328 or BJKHBEAE_03393 or BJKHBEAE_03969 or BJKHBEAE_04001 or BJKHBEAE_04169.
- ATP + CoA + Fatty acid (Iso-C16:1) ⇌ PPi + H+ + AMP + Iso-C16:1 CoA in the cytosol. fatty-acid--CoA ligase (Iso-C16:1) (EC 6.2.1.2, 6.2.1.3), encoded by BJKHBEAE_00184 or BJKHBEAE_00287 or BJKHBEAE_01531.
- ATP + CoA + Fatty acid (Anteiso-C17:1) ⇌ PPi + H+ + AMP + Anteiso-C17:1 CoA in the cytosol. fatty-acid--CoA ligase (anteiso-C17:1) (EC 6.2.1.2, 6.2.1.3), encoded by BJKHBEAE_00184 or BJKHBEAE_00287 or BJKHBEAE_01531.
- ATP + CoA + Fatty acid (Iso-C17:1) ⇌ PPi + H+ + AMP + Iso-C17:1 CoA in the cytosol. fatty-acid--CoA ligase (Iso-C17:1) (EC 6.2.1.2, 6.2.1.3), encoded by BJKHBEAE_00184 or BJKHBEAE_00287 or BJKHBEAE_01531.
- ATP + CoA + fa1 → PPi + AMP + Iso-C14:0 CoA in the cytosol. fatty-acid--CoA ligase (Iso-C14:0) (EC 6.2.1.2, 6.2.1.3), encoded by BJKHBEAE_00184 or BJKHBEAE_00287 or BJKHBEAE_01531.
- ATP + CoA + fa4 → PPi + AMP + Anteiso-C15:0 CoA in the cytosol. fatty-acid--CoA ligase (anteiso-C15:0) (EC 6.2.1.2, 6.2.1.3), encoded by BJKHBEAE_00184 or BJKHBEAE_00287 or BJKHBEAE_01531.
- ATP + CoA + fa3 → PPi + AMP + Iso-C15:0 CoA in the cytosol. fatty-acid--CoA ligase (Iso-C15:0) (EC 6.2.1.2, 6.2.1.3), encoded by BJKHBEAE_00184 or BJKHBEAE_00287 or BJKHBEAE_01531.
- ATP + CoA + fa6 → PPi + AMP + Iso-C16:0 CoA in the cytosol. fatty-acid--CoA ligase (Iso-C16:0) (EC 6.2.1.2, 6.2.1.3), encoded by BJKHBEAE_00184 or BJKHBEAE_00287 or BJKHBEAE_01531.
- ATP + CoA + fa11 → PPi + AMP + Iso-C17:0 CoA in the cytosol. fatty-acid--CoA ligase (Iso-C17:0) (EC 6.2.1.2, 6.2.1.3), encoded by BJKHBEAE_00184 or BJKHBEAE_00287 or BJKHBEAE_01531.
- H2O + NAD + 1-Octanal → 2 H+ + NADH + octanoate in the cytosol. octanal dehydrogenase (EC 1.2.1.3), encoded by BJKHBEAE_00715 or BJKHBEAE_01515 or BJKHBEAE_02900 or BJKHBEAE_02964 or BJKHBEAE_03328 or BJKHBEAE_03393 or BJKHBEAE_03969 or BJKHBEAE_04001 or BJKHBEAE_04169.
- ATP + CoA + Oleate → PPi + H+ + AMP + cis-octadec-9-enoyl-coa in the cytosol. acyl coa transferase (c18:1(c9)) (EC 6.2.1.2, 6.2.1.3), encoded by BJKHBEAE_00184 or BJKHBEAE_00287 or BJKHBEAE_01531.
- H2O + NAD + 3-Butyn-1-al ⇌ 2 H+ + NADH + 3-Butynoate in the cytosol. 3-Butyn-1-al:NAD+ oxidoreductase (EC 1.2.1.3), encoded by BJKHBEAE_00715 or BJKHBEAE_01515 or BJKHBEAE_02900 or BJKHBEAE_02964 or BJKHBEAE_03328 or BJKHBEAE_03393 or BJKHBEAE_03969 or BJKHBEAE_04001 or BJKHBEAE_04169.